SRR9220600.asm1 (Gibbons-Lab/2021_microbiome_course_data): Energy Metabolism
Organism: an organism or community that the file does not name
7 reactions and 15 genes.
The model file names no subsystems; reactions are grouped by the subsystem or pathway that their identifiers have in BiGG, VMH, KEGG or MetaCyc, so a group may be only a fragment of its pathway.

1. Cytochrome-c oxidase (2 protons translocated) periplasm, EC 1.9.3.1
   2 Ferrocytochrome C [cytosol] + 4 H+ [cytosol] + 0.5 O2 [cytosol] -> 2 Ferricytochrome c [cytosol] + H2O [cytosol] + 2 H+ [periplasm]
   Genes: k141_90_164 and k141_90_165
   MetaNetX MNXR138189

2. Cytochrome b Cytochrome c electron transfer
   Ferricytochrome c + Ferrocytochrome c C42H53FeN8O6S2 <-> Ferricytochrome b + Ferrocytochrome C  (cytosol)
   Genes: k141_60_2
   MetaNetX MNXR138199

3. Cytochrome b Menaquinone oxidoreductase
   2 Ferricytochrome b [cytosol] + Menaquinol 8 [cytosol] -> 2 Ferrocytochrome c C42H53FeN8O6S2 [cytosol] + 2 H+ [periplasm] + Menaquinone 8 [cytosol]
   Genes: k141_59_119
   MetaNetX MNXR97034

4. Menaquinone:FAD oxidoreductase
   FADH2 + Menaquinone 8 -> FAD + Menaquinol 8  (cytosol)
   Genes: k141_59_91 or k141_59_92 or k141_66_78
   MetaNetX MNXR99213

5. Menaquinone cytochrome oxidoreductase (periplasmic) 3 proton translocated / 2e-
   2 Ferricytochrome c [cytosol] + H+ [cytosol] + Menaquinol 8 [cytosol] -> 2 Ferrocytochrome C [cytosol] + 3 H+ [periplasm] + Menaquinone 8 [cytosol]
   Genes: k141_16_47
   MetaNetX MNXR138201

6. Formate Dehydrogenase (menaquinone-8) (periplasm) 2 protons, EC 1.2.2.1
   Formate [periplasm] + 3 H+ [cytosol] + Menaquinone 8 [cytosol] -> CO2 [periplasm] + 2 H+ [periplasm] + Menaquinol 8 [cytosol]
   Genes: k141_12_19 and k141_12_20
   MetaNetX MNXR99482

7. Hydrogenase (menaquinone8: 2 protons)
   Hydrogen [cytosol] + 2 H+ [cytosol] + Menaquinone 8 [cytosol] -> 2 H+ [extracellular space] + Menaquinol 8 [cytosol]
   Genes: k141_4_42 and k141_4_43 and k141_4_60 and k141_65_5 and k141_88_53
   Rhea 29051, 29052; MetaNetX MNXR100754